Nitrogen metabolism in Clostridioides difficile R20291
Subsystem of Clostridium_difficile_R20291_SEED_model (csbl/Jenior_CdifficileGENRE_2021), a genome-scale metabolic model of Clostridioides difficile R20291. It holds 3 reactions and 3 genes.
The model file names no subsystems; reactions are grouped by the subsystem or pathway that their identifiers have in BiGG, VMH, KEGG or MetaCyc, so a group may be only a fragment of its pathway.

reaction | equation | compartment | EC | gene rule | PMID
rxn00568_c0: ammonium-hydroxide:NADP+ oxidoreductase | 3 NADH + 5 H+ + Nitrite → 2 H2O + 3 NAD + NH3 | cytosol_0 | 1.6.6.-, 1.7.1.15, 1.7.1.4 | 645463.3.peg.190 or 645463.3.peg.191 | -
rxn00109_c0: ammonia NAD oxidoreductase | H2O + NAD + NH3 ⇌ NADH + 2 H+ + Hydroxylamine | cytosol_0 | 1.7.1.10, 1.7.99.1 | 645463.3.peg.2222 | -
rxn00569_c0: Nitrite reductase NADPH | 3 NADPH + 5 H+ + Nitrite → 2 H2O + 3 NADP + NH3 | cytosol_0 | 1.7.1.4 | 645463.3.peg.190 or 645463.3.peg.191 | -

Genes: 645463.3.peg.190, 645463.3.peg.191, 645463.3.peg.2222